AGORA2 Escherichia coli PA38: Tryptophan metabolism
Organism: Escherichia coli PA38
11 reactions and 12 genes.

1. Acetyl Coenzyme A C-Acetyltransferase (ACACT1r), EC 2.3.1.9
   2 Acetyl-CoA <-> Acetoacetyl-CoA + CoA  (cytosol)
   Genes: (BC11_RS03215 or BC11_RS10585) or (BC11_RS10585 or BC11_RS08315 or BC11_RS03215)

2. anthranilate synthase (ANS), EC 4.1.3.27
   chorismate + L-glutamine -> anthranilate + L-glutamate + H+ + Pyruvate  (cytosol)
   Genes: 1005506.3.1718_2_5.peg or 1005506.3.1719_1.peg

3. anthranilate phosphoribosyltransferase (ANPRT), EC 2.4.2.18
   anthranilate + 5-Phospho-alpha-D-ribose 1-diphosphate -> Diphosphate + N-(5-Phospho-D-ribosyl)anthranilate  (cytosol)
   Genes: 1005506.3.1718_2_5.peg

4. phosphoribosylanthranilate isomerase (PRAI), EC 5.3.1.24
   N-(5-Phospho-D-ribosyl)anthranilate <-> 1-(2-Carboxyphenylamino)-1-deoxy-D-ribulose 5-phosphate  (cytosol)
   Genes: 1005506.3.1717_9_6.peg

5. indole-3-glycerol-phosphate synthase (IGPS), EC 4.1.1.48
   1-(2-Carboxyphenylamino)-1-deoxy-D-ribulose 5-phosphate + H+ -> C-(3-Indolyl)-glycerol 3-phosphate + CO2 + H2O  (cytosol)
   Genes: 1005506.3.1717_9_6.peg

6. tryptophan synthase (indoleglycerol phosphate) (TRPS1), EC 4.2.1.20
   C-(3-Indolyl)-glycerol 3-phosphate + L-serine -> Glyceraldehyde 3-phosphate + H2O + L-tryptophan  (cytosol)
   Genes: 1005506.3.1715_10.peg or 1005506.3.1716_11.peg

7. (1S,2R)-1-C-(indol-3-yl)glycerol 3-phosphate (TRPS3r), EC 4.2.1.20
   C-(3-Indolyl)-glycerol 3-phosphate <-> Glyceraldehyde 3-phosphate + Indole  (cytosol)
   Genes: BC11_RS16335 and BC11_RS16340

8. tryptophan synthase (indole) (TRPS2), EC 4.2.1.122, 4.2.1.20
   Indole + L-serine -> H2O + L-tryptophan  (cytosol)
   Genes: BC11_RS16340 and BC11_RS16335

9. Tryptophan 2-monooxygenase (L_TRPCOO), EC 1.13.12.3
   O2 + L-tryptophan -> CO2 + H2O + Indole-3-acetamide  (cytosol)

10. Tryptophanase (L-tryptophan) irreversible (TRPAS2i)
   H2O + L-tryptophan -> Indole + Ammonium + Pyruvate  (cytosol)

11. anthranilate synthase 2 (ANS2), EC 4.1.3.27
   chorismate + Ammonium -> anthranilate + H2O + H+ + Pyruvate  (cytosol)
   Genes: BC11_RS16325 and BC11_RS16320

Genes: BC11_RS03215, BC11_RS10585, BC11_RS08315, 1005506.3.1718_2_5.peg, 1005506.3.1719_1.peg, BC11_RS16325, BC11_RS16320, 1005506.3.1717_9_6.peg, 1005506.3.1715_10.peg, 1005506.3.1716_11.peg, BC11_RS16340, BC11_RS16335